Pathway: Microbial metabolism in diverse environments - Vitreoscilla massiliensis (part 2 of 2)
KEGG pathway vms01120
Organism: Vitreoscilla massiliensis (Prokaryotes > Bacteria > Betaproteobacteria > Vitreoscilla)
Projected from a reference pathway through KEGG orthologs, so not all of it need apply to this organism.
Only part of this genome's gene assignments is listed here.

[Further reactions]
5-Aminolevulinate <=> Porphobilinogen. 2 5-Aminolevulinate <=> Porphobilinogen + 2 H2O (R00036, EC 4.2.1.24). Catalysed by porphobilinogen synthase: hemB (LVJ82_00230).
Porphobilinogen <=> Hydroxymethylbilane. 4 Porphobilinogen + H2O <=> Hydroxymethylbilane + 4 Ammonia (R00084, EC 2.5.1.61). Catalysed by hydroxymethylbilane synthase: hemC (LVJ82_02530).
Uroporphyrinogen III <=> Precorrin 2. 2 S-Adenosyl-L-methionine + Uroporphyrinogen III <=> 2 S-Adenosyl-L-homocysteine + Precorrin 2 (R03194, EC 2.1.1.107). Catalysed by uroporphyrin-III C-methyltransferase / precorrin-2 dehydrogenase / sirohydrochlorin ferrochelatase: cysG (LVJ82_10625); uroporphyrin-III C-methyltransferase: LVJ82_02520.
Precorrin 2 <=> Sirohydrochlorin. Precorrin 2 + NAD+ <=> Sirohydrochlorin + NADH + H+ (R03947, EC 1.3.1.76). Catalysed by uroporphyrin-III C-methyltransferase / precorrin-2 dehydrogenase / sirohydrochlorin ferrochelatase: cysG.
Isocitrate <=> Glyoxylate. Isocitrate <=> Succinate + Glyoxylate (R00479, EC 4.1.3.1). Catalysed by isocitrate/methylisocitrate lyase: aceA.
D-Ribose 5-phosphate <=> 5-Phospho-alpha-D-ribose 1-diphosphate. ATP + D-Ribose 5-phosphate <=> AMP + 5-Phospho-alpha-D-ribose 1-diphosphate (R01049, EC 2.7.6.1). Catalysed by ribose-phosphate pyrophosphokinase: LVJ82_11095.
L-Serine <=> O-Acetyl-L-serine. L-Serine + Acetyl-CoA <=> O-Acetyl-L-serine + CoA (R00586, EC 2.3.1.30). Catalysed by serine O-acetyltransferase: cysE (LVJ82_05195), LVJ82_11800.
Hydrogen sulfide + O-Acetyl-L-serine <=> Acetate + L-Cysteine. O-Acetyl-L-serine + Hydrogen sulfide <=> L-Cysteine + Acetate (R00897, EC 2.5.1.47). Catalysed by cysteine synthase: LVJ82_03355, cysK (LVJ82_16465).
L-Serine <=> 5,10-Methylenetetrahydromethanopterin. L-Serine + 5,6,7,8-Tetrahydromethanopterin <=> 5,10-Methylenetetrahydromethanopterin + Glycine + H2O (R09099, EC 2.1.2.1). Catalysed by glycine hydroxymethyltransferase: LVJ82_13750.
2-Phospho-D-glycerate <=> 3-Phospho-D-glycerate (R01518, EC 5.4.2.12). Catalysed by 2,3-bisphosphoglycerate-independent phosphoglycerate mutase: gpmI (LVJ82_18475).
alpha-D-Glucose 6-phosphate <=> beta-D-Fructose 6-phosphate (R02740, EC 5.3.1.9). Catalysed by glucose-6-phosphate isomerase: pgi.
Toluate <=> cis-1,2-Dihydroxy-4-methylcyclohexa-3,5-diene-1-carboxylate. Toluate + Oxygen + NADPH + H+ <=> cis-1,2-Dihydroxy-4-methylcyclohexa-3,5-diene-1-carboxylate + NADP+ (R05291, EC 1.14.12.-). Catalysed by benzoate/toluate 1,2-dioxygenase subunit alpha: benA; benzoate/toluate 1,2-dioxygenase subunit beta: benB.
cis-1,2-Dihydroxy-4-methylcyclohexa-3,5-diene-1-carboxylate <=> 4-Methylcatechol. cis-1,2-Dihydroxy-4-methylcyclohexa-3,5-diene-1-carboxylate + NADP+ <=> 4-Methylcatechol + CO2 + NADPH + H+ (R05293, EC 1.3.1.67). Catalysed by dihydroxycyclohexadiene carboxylate dehydrogenase: LVJ82_06055.
2,5-Dihydroxybenzoate <=> Maleylpyruvate. 2,5-Dihydroxybenzoate + Oxygen <=> Maleylpyruvate (R02656, EC 1.13.11.4). Catalysed by gentisate 1,2-dioxygenase: LVJ82_03175.
Maleylpyruvate <=> 3-Fumarylpyruvate (R03868, EC 5.2.1.4). Catalysed by maleylpyruvate isomerase: maiA (LVJ82_03165).
3-Fumarylpyruvate <=> Fumarate + Pyruvate. 3-Fumarylpyruvate + H2O <=> Fumarate + Pyruvate (R01085, EC 3.7.1.20). Catalysed by fumarylpyruvate hydrolase: LVJ82_03160.
4-Hydroxybenzoate <=> Phenol. 4-Hydroxybenzoate <=> Phenol + CO2 (R01238, EC 4.1.1.61). Catalysed by flavin prenyltransferase: LVJ82_01465.
3,4-Dihydroxybenzoate <=> 4-Carboxy-2-hydroxymuconate semialdehyde. 3,4-Dihydroxybenzoate + Oxygen <=> 4-Carboxy-2-hydroxymuconate semialdehyde (R01632, EC 1.13.11.8). Catalysed by protocatechuate 4,5-dioxygenase, alpha chain: ligA (LVJ82_10330); protocatechuate 4,5-dioxygenase, beta chain: LVJ82_10325.
4-Hydroxybenzoate <=> 3,4-Dihydroxybenzoate. 4-Hydroxybenzoate + Oxygen + NADPH + H+ <=> 3,4-Dihydroxybenzoate + NADP+ + H2O (R01298, EC 1.14.13.2). Catalysed by p-hydroxybenzoate 3-monooxygenase: pobA (LVJ82_10295).
3-Hydroxybenzoate <=> 2,5-Dihydroxybenzoate. 3-Hydroxybenzoate + Oxygen + NADH + H+ <=> 2,5-Dihydroxybenzoate + NAD+ + H2O (R02589, EC 1.14.13.24). Catalysed by 3-hydroxybenzoate 6-monooxygenase: LVJ82_03170.
Benzoate <=> (1R,6S)-1,6-Dihydroxycyclohexa-2,4-diene-1-carboxylate. Benzoate + NADPH + H+ + Oxygen <=> (1R,6S)-1,6-Dihydroxycyclohexa-2,4-diene-1-carboxylate + NADP+ (R05622, EC 1.14.12.10). Catalysed by benzoate/toluate 1,2-dioxygenase subunit alpha: benA; benzoate/toluate 1,2-dioxygenase subunit beta: benB.
S-(Hydroxymethyl)glutathione <=> S-Formylglutathione. S-(Hydroxymethyl)glutathione + NAD+ <=> S-Formylglutathione + NADH + H+ (R06983, EC 1.1.1.284). Catalysed by S-(hydroxymethyl)glutathione dehydrogenase / alcohol dehydrogenase: LVJ82_14865.
S-Formylglutathione <=> Formate. S-Formylglutathione + H2O <=> Formate + Glutathione (R00527, EC 3.1.2.12). Catalysed by S-formylglutathione hydrolase: fghA (LVJ82_14870).
4-Hydroxybenzaldehyde <=> 4-Hydroxybenzoate. 4-Hydroxybenzaldehyde + NADP+ + H2O <=> 4-Hydroxybenzoate + NADPH + H+ (R01294, EC 1.2.1.96). Catalysed by 4-hydroxybenzaldehyde dehydrogenase (NADP+): LVJ82_08995.
D-Gluconic acid <=> 2-Keto-D-gluconic acid. D-Gluconic acid + FAD <=> 2-Keto-D-gluconic acid + FADH2 (R01741, EC 1.1.99.3). Catalysed by gluconate 2-dehydrogenase (acceptor) , cytochrome c subunit: LVJ82_09775.
L-Aspartate 4-semialdehyde <=> (2S,4S)-4-Hydroxy-2,3,4,5-tetrahydrodipicolinate. L-Aspartate 4-semialdehyde + Pyruvate <=> (2S,4S)-4-Hydroxy-2,3,4,5-tetrahydrodipicolinate + H2O (R10147, EC 4.3.3.7). Catalysed by 4-hydroxy-tetrahydrodipicolinate synthase: LVJ82_14785, dapA (LVJ82_15035).
2-Hydroxy-5-carboxymethylmuconate semialdehyde <=> 5-Carboxymethyl-2-hydroxymuconate. 2-Hydroxy-5-carboxymethylmuconate semialdehyde + NADP+ + H2O <=> 5-Carboxymethyl-2-hydroxymuconate + NADPH + H+ (R04419, EC 1.1.1.312). Catalysed by 2-hydroxy-4-carboxymuconate semialdehyde hemiacetal dehydrogenase: LVJ82_10320.
3-Oxopimeloyl-CoA <=> Glutaryl-CoA. 3-Oxopimeloyl-CoA + CoA <=> Glutaryl-CoA + Acetyl-CoA (R05586, EC 2.3.1.16). Catalysed by acetyl-CoA acyltransferase: LVJ82_06505.
Ammonia <=> L-Glutamine. ATP + L-Glutamate + Ammonia <=> ADP + Orthophosphate + L-Glutamine (R00253, EC 6.3.1.2). Catalysed by glutamine synthetase: LVJ82_01585, LVJ82_02295, LVJ82_03740, LVJ82_14635, glnA (LVJ82_15730).
Urate <=> 5-Hydroxyisourate. Urate + NADH + H+ + Oxygen <=> 5-Hydroxyisourate + NAD+ + H2O (R09514, EC 1.14.13.113). Catalysed by FAD-dependent urate hydroxylase: LVJ82_16680.
O-Succinyl-L-homoserine + Hydrogen sulfide <=> L-Homocysteine + Succinate (R01288, EC 2.5.1.48). Catalysed by cystathionine gamma-synthase: LVJ82_03380.
3-Oxoadipate <=> 2-Maleylacetate. 3-Oxoadipate + NAD+ <=> 2-Maleylacetate + NADH + H+ (R02988, EC 1.3.1.32). Catalysed by maleylacetate reductase: LVJ82_17765.
3-Oxoadipate <=> 2-Maleylacetate. 3-Oxoadipate + NADP+ <=> 2-Maleylacetate + NADPH + H+ (R02989, EC 1.3.1.32). Catalysed by maleylacetate reductase: LVJ82_17765.
3-Oxoadipate <=> 3-Oxoadipyl-CoA. Succinyl-CoA + 3-Oxoadipate <=> Succinate + 3-Oxoadipyl-CoA (R02990, EC 2.8.3.6). Catalysed by 3-oxoadipate CoA-transferase, alpha subunit: LVJ82_06045; 3-oxoadipate CoA-transferase, beta subunit: LVJ82_06040.
Thiosulfate <=> Sulfite. Thiosulfate + Cyanide ion <=> Sulfite + Thiocyanate (R01931, EC 2.8.1.1). Catalysed by thiosulfate/3-mercaptopyruvate sulfurtransferase: LVJ82_13060.
Parapyruvate <=> Pyruvate. Parapyruvate <=> 2 Pyruvate (R00008, EC 4.1.3.17). Catalysed by 4-hydroxy-4-methyl-2-oxoglutarate aldolase: ligK (LVJ82_10340).
D-Glucose 1-phosphate <=> UDP-glucose. UTP + D-Glucose 1-phosphate <=> Diphosphate + UDP-glucose (R00289, EC 2.7.7.9). Catalysed by UTP--glucose-1-phosphate uridylyltransferase: galU (LVJ82_10035).
4-Carboxy-4-hydroxy-2-oxoadipate <=> Pyruvate + Oxaloacetate. 4-Carboxy-4-hydroxy-2-oxoadipate <=> Oxaloacetate + Pyruvate (R00350, EC 4.1.3.17). Catalysed by 4-hydroxy-4-methyl-2-oxoglutarate aldolase: ligK.
O-Phospho-L-serine <=> L-Serine. O-Phospho-L-serine + H2O <=> L-Serine + Orthophosphate (R00582, EC 3.1.3.3). Catalysed by phosphoserine phosphatase: serB (LVJ82_13420).
(R)-Lactate <=> Pyruvate. (R)-Lactate + NAD+ <=> Pyruvate + NADH + H+ (R00704, EC 1.1.1.28). Catalysed by D-lactate dehydrogenase (quinone): dld (LVJ82_04375).
Ethanol <=> Acetaldehyde. Ethanol + NAD+ <=> Acetaldehyde + NADH + H+ (R00754, EC 1.1.1.1). Catalysed by S-(hydroxymethyl)glutathione dehydrogenase / alcohol dehydrogenase: LVJ82_14865; alcohol dehydrogenase: LVJ82_01190.
D-Fructose 1-phosphate <=> Glycerone phosphate. D-Fructose 1-phosphate <=> Glycerone phosphate + D-Glyceraldehyde (R02568, EC 4.1.2.13). Catalysed by fructose-bisphosphate aldolase, class II: fba.
beta-D-Glucose <=> beta-D-Glucose 6-phosphate. ATP + beta-D-Glucose <=> ADP + beta-D-Glucose 6-phosphate (R01600, EC 2.7.1.2). Catalysed by glucokinase: LVJ82_18385.
alpha-D-Glucose <=> alpha-D-Glucose 6-phosphate. ATP + alpha-D-Glucose <=> ADP + alpha-D-Glucose 6-phosphate (R01786, EC 2.7.1.2). Catalysed by glucokinase: LVJ82_18385.
D-Glucose 1-phosphate <=> alpha-D-Glucose 6-phosphate (R00959, EC 5.4.2.2). Catalysed by phosphomannomutase / phosphoglucomutase: LVJ82_14295.
Butanal <=> Butanoyl-CoA. Butanal + CoA + NAD+ <=> Butanoyl-CoA + NADH + H+ (R01172, EC 1.2.1.10). Catalysed by acetaldehyde dehydrogenase: LVJ82_11880.
Cholesterol <=> Cholest-4-en-3-one. Cholesterol + Oxygen <=> Cholest-4-en-3-one + Hydrogen peroxide (R01459, EC 1.1.3.6). Catalysed by cholesterol oxidase: LVJ82_12355.
Pyridoxamine <=> Pyridoxal. Pyridoxamine + H2O + Oxygen <=> Pyridoxal + Ammonia + Hydrogen peroxide (R01710, EC 1.4.3.5). Catalysed by pyridoxamine 5'-phosphate oxidase: pdxH (LVJ82_13950).
Pyridoxine <=> Pyridoxal. Pyridoxine + Oxygen <=> Pyridoxal + Hydrogen peroxide (R01711, EC 1.4.3.5). Catalysed by pyridoxamine 5'-phosphate oxidase: pdxH.
L-Homoserine <=> O-Phospho-L-homoserine. ATP + L-Homoserine <=> ADP + O-Phospho-L-homoserine (R01771, EC 2.7.1.39). Catalysed by homoserine kinase type II: thrB (LVJ82_03140).
O-Phospho-L-homoserine <=> L-Threonine. O-Phospho-L-homoserine + H2O <=> L-Threonine + Orthophosphate (R01466, EC 4.2.3.1). Catalysed by threonine synthase: thrC (LVJ82_01285).
L-Threonine <=> Glycine. L-Threonine <=> Glycine + Acetaldehyde (R00751, EC 4.1.2.48). Catalysed by threonine aldolase: LVJ82_08390.
L-Homoserine <=> L-Aspartate 4-semialdehyde. L-Homoserine + NAD+ <=> L-Aspartate 4-semialdehyde + NADH + H+ (R01773, EC 1.1.1.3). Catalysed by homoserine dehydrogenase: LVJ82_03205, LVJ82_06100.
L-Homoserine <=> L-Aspartate 4-semialdehyde. L-Homoserine + NADP+ <=> L-Aspartate 4-semialdehyde + NADPH + H+ (R01775, EC 1.1.1.3). Catalysed by homoserine dehydrogenase: LVJ82_03205, LVJ82_06100.
L-Homoserine <=> O-Succinyl-L-homoserine. Succinyl-CoA + L-Homoserine <=> CoA + O-Succinyl-L-homoserine (R01777, EC 2.3.1.46). Catalysed by homoserine O-acetyltransferase/O-succinyltransferase: LVJ82_00120.
2,4-Diketo-3-deoxy-L-fuconate <=> (S)-Lactate. 2,4-Diketo-3-deoxy-L-fuconate + H2O <=> (S)-Lactate + Pyruvate (R10691, EC 3.7.1.26). Catalysed by 2,4-didehydro-3-deoxy-L-rhamnonate hydrolase: LVJ82_03570.
N-Succinyl-LL-2,6-diaminoheptanedioate <=> LL-2,6-Diaminoheptanedioate. N-Succinyl-LL-2,6-diaminoheptanedioate + H2O <=> Succinate + LL-2,6-Diaminoheptanedioate (R02734, EC 3.5.1.18). Catalysed by succinyl-diaminopimelate desuccinylase: dapE (LVJ82_13335).
LL-2,6-Diaminoheptanedioate <=> meso-2,6-Diaminoheptanedioate (R02735, EC 5.1.1.7). Catalysed by diaminopimelate epimerase: dapF (LVJ82_14255).
meso-2,6-Diaminoheptanedioate <=> L-Lysine. meso-2,6-Diaminoheptanedioate <=> L-Lysine + CO2 (R00451, EC 4.1.1.20). Catalysed by diaminopimelate decarboxylase: lysA (LVJ82_07370).
4-Hydroxy-3-methoxy-benzaldehyde <=> Vanillate. 4-Hydroxy-3-methoxy-benzaldehyde + NAD+ + H2O <=> Vanillate + NADH + H+ (R05699, EC 1.2.1.67). Catalysed by vanillin dehydrogenase: LVJ82_09635.
2-Carboxy-2,5-dihydro-5-oxofuran-2-acetate <=> 2-Oxo-2,3-dihydrofuran-5-acetate. 2-Carboxy-2,5-dihydro-5-oxofuran-2-acetate <=> 2-Oxo-2,3-dihydrofuran-5-acetate + CO2 (R03470, EC 4.1.1.44). Catalysed by 4-carboxymuconolactone decarboxylase: LVJ82_05890, LVJ82_06900.
3-Hydroxy-3-(4-methylpent-3-en-1-yl)glutaryl-CoA <=> 7-Methyl-3-oxo-6-octenoyl-CoA. 3-Hydroxy-3-(4-methylpent-3-en-1-yl)glutaryl-CoA <=> 7-Methyl-3-oxo-6-octenoyl-CoA + Acetate (R08090, EC 4.1.3.4). Catalysed by hydroxymethylglutaryl-CoA lyase: LVJ82_16240.
7-Methyl-3-oxo-6-octenoyl-CoA <=> 5-Methylhex-4-enoyl-CoA + Acetyl-CoA. 7-Methyl-3-oxo-6-octenoyl-CoA + CoA <=> 5-Methylhex-4-enoyl-CoA + Acetyl-CoA (R08091, EC 2.3.1.16). Catalysed by acetyl-CoA acyltransferase: LVJ82_06505.
5-Methyl-3-oxo-4-hexenoyl-CoA <=> 3-Methylcrotonyl-CoA. 5-Methyl-3-oxo-4-hexenoyl-CoA + CoA <=> 3-Methylcrotonyl-CoA + Acetyl-CoA (R08095, EC 2.3.1.16). Catalysed by acetyl-CoA acyltransferase: LVJ82_06505.
2-Chloromaleylacetate <=> 2-Maleylacetate. 2-Chloromaleylacetate + NADH <=> 2-Maleylacetate + NAD+ + Cl- (R05355, EC 1.3.1.32). Catalysed by maleylacetate reductase: LVJ82_17765.
O-Phospho-L-serine <=> 3-Phosphonooxypyruvate. O-Phospho-L-serine + 2-Oxoglutarate <=> 3-Phosphonooxypyruvate + L-Glutamate (R04173, EC 2.6.1.52). Catalysed by phosphoserine aminotransferase: serC (LVJ82_00265).
2,3,4,5-Tetrahydrodipicolinate <=> (2S,4S)-4-Hydroxy-2,3,4,5-tetrahydrodipicolinate. 2,3,4,5-Tetrahydrodipicolinate + NAD+ + H2O <=> (2S,4S)-4-Hydroxy-2,3,4,5-tetrahydrodipicolinate + NADH + H+ (R04198, EC 1.17.1.8). Catalysed by 4-hydroxy-tetrahydrodipicolinate reductase: dapB (LVJ82_15765).
2,3,4,5-Tetrahydrodipicolinate <=> (2S,4S)-4-Hydroxy-2,3,4,5-tetrahydrodipicolinate. 2,3,4,5-Tetrahydrodipicolinate + NADP+ + H2O <=> (2S,4S)-4-Hydroxy-2,3,4,5-tetrahydrodipicolinate + NADPH + H+ (R04199, EC 1.17.1.8). Catalysed by 4-hydroxy-tetrahydrodipicolinate reductase: dapB.
3-Chloro-cis,cis-muconate <=> Protoanemonin. 3-Chloro-cis,cis-muconate <=> Protoanemonin + Hydrochloric acid + CO2 (R05390, EC 5.5.1.1). Catalysed by muconate cycloisomerase: LVJ82_06085.
Protoanemonin <=> cis-Acetylacrylate. Protoanemonin + H2O <=> cis-Acetylacrylate (R05510, EC 3.1.1.45). Catalysed by carboxymethylenebutenolidase: LVJ82_11950.
2-Hydroxy-2-hydropyrone-4,6-dicarboxylate <=> 2-Pyrone-4,6-dicarboxylate. 2-Hydroxy-2-hydropyrone-4,6-dicarboxylate + NAD+ <=> 2-Pyrone-4,6-dicarboxylate + NADH + H+ (R04278, EC 1.1.1.312). Catalysed by 2-hydroxy-4-carboxymuconate semialdehyde hemiacetal dehydrogenase: LVJ82_10320.
2-Pyrone-4,6-dicarboxylate <=> (1E)-4-Oxobut-1-ene-1,2,4-tricarboxylate. 2-Pyrone-4,6-dicarboxylate + H2O <=> (1E)-4-Oxobut-1-ene-1,2,4-tricarboxylate (R04277, EC 3.1.1.57). Catalysed by 2-pyrone-4,6-dicarboxylate lactonase: LVJ82_10335.
2-Hydroxy-2-hydropyrone-4,6-dicarboxylate <=> 2-Pyrone-4,6-dicarboxylate. 2-Hydroxy-2-hydropyrone-4,6-dicarboxylate + NADP+ <=> 2-Pyrone-4,6-dicarboxylate + NADPH + H+ (R04279, EC 1.1.1.312). Catalysed by 2-hydroxy-4-carboxymuconate semialdehyde hemiacetal dehydrogenase: LVJ82_10320.
2-Bromomaleylacetate <=> 2-Maleylacetate. 2-Bromomaleylacetate + NADH + H+ <=> 2-Maleylacetate + NAD+ + Bromide (R07781, EC 1.3.1.32). Catalysed by maleylacetate reductase: LVJ82_17765.
2,3,4,5-Tetrahydrodipicolinate <=> N-Succinyl-2-L-amino-6-oxoheptanedioate. Succinyl-CoA + 2,3,4,5-Tetrahydrodipicolinate + H2O <=> CoA + N-Succinyl-2-L-amino-6-oxoheptanedioate (R04365, EC 2.3.1.117). Catalysed by 2,3,4,5-tetrahydropyridine-2,6-dicarboxylate N-succinyltransferase: dapD (LVJ82_15785).
N-Succinyl-LL-2,6-diaminoheptanedioate <=> N-Succinyl-2-L-amino-6-oxoheptanedioate. N-Succinyl-LL-2,6-diaminoheptanedioate + 2-Oxoglutarate <=> N-Succinyl-2-L-amino-6-oxoheptanedioate + L-Glutamate (R04475, EC 2.6.1.17). Catalysed by acetylornithine/N-succinyldiaminopimelate aminotransferase: LVJ82_12090; N-succinyldiaminopimelate aminotransferase: dapC (LVJ82_01455).
4-Carboxy-4-hydroxy-2-oxoadipate <=> (1E,3E)-4-Hydroxybuta-1,3-diene-1,2,4-tricarboxylate. 4-Carboxy-4-hydroxy-2-oxoadipate <=> (1E)-4-Oxobut-1-ene-1,2,4-tricarboxylate + H2O (R04478, EC 4.2.1.83). Catalysed by 4-oxalmesaconate hydratase: LVJ82_10345.
(1E,3E)-4-Hydroxybuta-1,3-diene-1,2,4-tricarboxylate <=> (1E)-4-Oxobut-1-ene-1,2,4-tricarboxylate. (1E)-4-Oxobut-1-ene-1,2,4-tricarboxylate <=> (1E,3E)-4-Hydroxybuta-1,3-diene-1,2,4-tricarboxylate (R07839, EC 5.3.2.8). Catalysed by 4-oxalomesaconate tautomerase: LVJ82_10350.
cis-4-Carboxymethylenebut-2-en-4-olide <=> 2-Maleylacetate. cis-4-Carboxymethylenebut-2-en-4-olide + H2O <=> 2-Maleylacetate (R03893, EC 3.1.1.45). Catalysed by carboxymethylenebutenolidase: LVJ82_11950.
Chloroacetaldehyde <=> Chloroacetic acid. Chloroacetaldehyde + NAD+ + H2O <=> Chloroacetic acid + NADH + H+ (R05286, EC 1.2.1.3). Catalysed by aldehyde dehydrogenase (NAD+): LVJ82_06010, LVJ82_17770.
Chloroacetic acid <=> Glycolate. Chloroacetic acid + H2O <=> Glycolate + Hydrochloric acid (R05287, EC 3.8.1.2). Catalysed by 2-haloacid dehalogenase: LVJ82_15510.
4-Methylmuconolactone <=> 3-Methyl-cis,cis-hexadienedioate (R05300, EC 5.5.1.1). Catalysed by muconate cycloisomerase: LVJ82_06085.
trans-3-Chloro-2-propene-1-ol <=> trans-3-Chloroallyl aldehyde. trans-3-Chloro-2-propene-1-ol + NAD+ <=> trans-3-Chloroallyl aldehyde + NADH + H+ (R05233, EC 1.1.1.1). Catalysed by S-(hydroxymethyl)glutathione dehydrogenase / alcohol dehydrogenase: LVJ82_14865; alcohol dehydrogenase: LVJ82_01190.
trans-3-Chloroallyl aldehyde <=> trans-3-Chloroacrylic acid. trans-3-Chloroallyl aldehyde + H2O <=> trans-3-Chloroacrylic acid + 2 H+ (R05237, EC 1.2.1.3). Catalysed by aldehyde dehydrogenase (NAD+): LVJ82_06010, LVJ82_17770.
cis-3-Chloro-2-propene-1-ol <=> cis-3-Chloroallyl aldehyde. cis-3-Chloro-2-propene-1-ol + NAD+ <=> cis-3-Chloroallyl aldehyde + NADH + H+ (R05234, EC 1.1.1.1). Catalysed by S-(hydroxymethyl)glutathione dehydrogenase / alcohol dehydrogenase: LVJ82_14865; alcohol dehydrogenase: LVJ82_01190.
cis-3-Chloroallyl aldehyde <=> cis-3-Chloroacrylic acid. cis-3-Chloroallyl aldehyde + H2O <=> cis-3-Chloroacrylic acid + 2 H+ (R05238, EC 1.2.1.3). Catalysed by aldehyde dehydrogenase (NAD+): LVJ82_06010, LVJ82_17770.
Benzoylacetyl-CoA <=> Benzoyl-CoA. Benzoylacetyl-CoA + CoA <=> Benzoyl-CoA + Acetyl-CoA (R05506, EC 2.3.1.16). Catalysed by acetyl-CoA acyltransferase: LVJ82_06505.
3-(3-Hydroxyphenyl)propanoic acid <=> 3-(2,3-Dihydroxyphenyl)propanoate. 3-(3-Hydroxyphenyl)propanoic acid + Oxygen + NADH + H+ <=> 3-(2,3-Dihydroxyphenyl)propanoate + H2O + NAD+ (R06786, EC 1.14.13.127). Catalysed by 3-(3-hydroxy-phenyl)propionate hydroxylase: LVJ82_06895, LVJ82_09370.
Phenylpropanoate <=> cis-3-(Carboxy-ethyl)-3,5-cyclo-hexadiene-1,2-diol. Phenylpropanoate + Oxygen + NADH + H+ <=> cis-3-(Carboxy-ethyl)-3,5-cyclo-hexadiene-1,2-diol + NAD+ (R06782, EC 1.14.12.19). Catalysed by 3-phenylpropionate/trans-cinnamate dioxygenase ferredoxin reductase component: LVJ82_01770.
4-Chlorocatechol <=> 3-Chloro-cis,cis-muconate. 4-Chlorocatechol + Oxygen <=> 3-Chloro-cis,cis-muconate (R04258, EC 1.13.11.1). Catalysed by catechol 1,2-dioxygenase: catA.
cis-2-Chloro-4-carboxymethylenebut-2-en-1,4-olide <=> 2-Chloromaleylacetate. cis-2-Chloro-4-carboxymethylenebut-2-en-1,4-olide + H2O <=> 2-Chloromaleylacetate (R05511, EC 3.1.1.45). Catalysed by carboxymethylenebutenolidase: LVJ82_11950.
trans-4-Carboxymethylenebut-2-en-4-olide <=> 2-Maleylacetate. trans-4-Carboxymethylenebut-2-en-4-olide + H2O <=> 2-Maleylacetate (R06838, EC 3.1.1.45). Catalysed by carboxymethylenebutenolidase: LVJ82_11950.
2,5-Dichloro-carboxymethylenebut-2-en-4-olide <=> 2,5-Dichloro-4-oxohex-2-enedioate. 2,5-Dichloro-carboxymethylenebut-2-en-4-olide + H2O <=> 2,5-Dichloro-4-oxohex-2-enedioate (R06835, EC 3.1.1.45). Catalysed by carboxymethylenebutenolidase: LVJ82_11950.
2,5-Dichloro-4-oxohex-2-enedioate <=> 2-Chloro-3-oxoadipate. 2,5-Dichloro-4-oxohex-2-enedioate + 2 NADH + 2 H+ <=> 2-Chloro-3-oxoadipate + Hydrochloric acid + 2 NAD+ (R06848, EC 1.3.1.32). Catalysed by maleylacetate reductase: LVJ82_17765.
1-Hydroxymethylnaphthalene <=> 1-Naphthaldehyde. 1-Hydroxymethylnaphthalene + NAD+ <=> 1-Naphthaldehyde + NADH + H+ (R06917, EC 1.1.1.1). Catalysed by S-(hydroxymethyl)glutathione dehydrogenase / alcohol dehydrogenase: LVJ82_14865; alcohol dehydrogenase: LVJ82_01190.
(2-Naphthyl)methanol <=> 2-Naphthaldehyde. (2-Naphthyl)methanol + NAD+ <=> 2-Naphthaldehyde + NADH + H+ (R06927, EC 1.1.1.1). Catalysed by S-(hydroxymethyl)glutathione dehydrogenase / alcohol dehydrogenase: LVJ82_14865; alcohol dehydrogenase: LVJ82_01190.
Phenylacetonitrile <=> Phenylacetic acid. Phenylacetonitrile + 2 H2O <=> Phenylacetic acid + Ammonia (R07855, EC 3.5.5.1). Catalysed by nitrilase: LVJ82_03530.
Benzonitrile <=> Benzoate. Benzonitrile + 2 H2O <=> Benzoate + Ammonia (R05591, EC 3.5.5.1). Catalysed by nitrilase: LVJ82_03530.
Trinitrotoluene <=> 4-Hydroxylamino-2,6-dinitrotoluene. Trinitrotoluene + 2 NADPH + 2 H+ <=> 4-Hydroxylamino-2,6-dinitrotoluene + 2 NADP+ + H2O (R08014, EC 1.-.-.-). Catalysed by N-ethylmaleimide reductase: nemA (LVJ82_13285).
Trinitrotoluene <=> 4-Hydroxylamino-2,6-dinitrotoluene. Trinitrotoluene + 2 NADH + 2 H+ <=> 4-Hydroxylamino-2,6-dinitrotoluene + 2 NAD+ + H2O (R08017, EC 1.-.-.-). Catalysed by N-ethylmaleimide reductase: nemA.
Trinitrotoluene <=> 2-Hydroxylamino-4,6-dinitrotoluene. Trinitrotoluene + 2 NADH + 2 H+ <=> 2-Hydroxylamino-4,6-dinitrotoluene + 2 NAD+ + H2O (R08042, EC 1.-.-.-). Catalysed by N-ethylmaleimide reductase: nemA.
2-Fluorobenzoate <=> 2-Fluorocyclohexadiene-cis,cis-1,2-diol-1-carboxylate. 2-Fluorobenzoate + NADH + H+ + Oxygen <=> 2-Fluorocyclohexadiene-cis,cis-1,2-diol-1-carboxylate + NAD+ (R08100, EC 1.14.12.10). Catalysed by benzoate/toluate 1,2-dioxygenase subunit alpha: benA; benzoate/toluate 1,2-dioxygenase subunit beta: benB.
2-Fluorobenzoate <=> 6-Fluorocyclohexadiene-cis,cis-1,2-diol-1-carboxylate. 2-Fluorobenzoate + NADH + H+ + Oxygen <=> 6-Fluorocyclohexadiene-cis,cis-1,2-diol-1-carboxylate + NAD+ (R08101, EC 1.14.12.10). Catalysed by benzoate/toluate 1,2-dioxygenase subunit alpha: benA; benzoate/toluate 1,2-dioxygenase subunit beta: benB.
3-Fluorocatechol <=> 2-Fluoro-cis,cis-muconate. 3-Fluorocatechol + Oxygen <=> 2-Fluoro-cis,cis-muconate (R08114, EC 1.13.11.1). Catalysed by catechol 1,2-dioxygenase: catA.
5-Fluoromuconolactone <=> 2-Maleylacetate. 5-Fluoromuconolactone + H2O <=> 2-Maleylacetate + Hydrofluoric acid (R08120, EC 3.1.1.45). Catalysed by carboxymethylenebutenolidase: LVJ82_11950.
4-Fluorocatechol <=> 3-Fluoro-cis,cis-muconate. 4-Fluorocatechol + Oxygen <=> 3-Fluoro-cis,cis-muconate (R08115, EC 1.13.11.1). Catalysed by catechol 1,2-dioxygenase: catA.
3-Fluoro-cis,cis-muconate <=> 4-Fluoromuconolactone (R08116, EC 5.5.1.1). Catalysed by muconate cycloisomerase: LVJ82_06085.
4-Fluoromuconolactone <=> 2-Maleylacetate. 4-Fluoromuconolactone + H2O <=> 2-Maleylacetate + Hydrofluoric acid (R08121, EC 3.1.1.45). Catalysed by carboxymethylenebutenolidase: LVJ82_11950.
3-Fluorobenzoate <=> 3-Fluorocyclohexadiene-cis,cis-1,2-diol-1-carboxylate. 3-Fluorobenzoate + NADH + Oxygen + H+ <=> 3-Fluorocyclohexadiene-cis,cis-1,2-diol-1-carboxylate + NAD+ (R08108, EC 1.14.12.10). Catalysed by benzoate/toluate 1,2-dioxygenase subunit alpha: benA; benzoate/toluate 1,2-dioxygenase subunit beta: benB.
3-Fluorocyclohexadiene-cis,cis-1,2-diol-1-carboxylate <=> 3-Fluorocatechol. 3-Fluorocyclohexadiene-cis,cis-1,2-diol-1-carboxylate + NAD+ <=> 3-Fluorocatechol + NADH + CO2 + H+ (R08111, EC 1.3.1.25). Catalysed by dihydroxycyclohexadiene carboxylate dehydrogenase: LVJ82_06055.
3-Fluorobenzoate <=> 5-Fluorocyclohexadiene-cis,cis-1,2-diol-1-carboxylate. 3-Fluorobenzoate + NADH + H+ + Oxygen <=> 5-Fluorocyclohexadiene-cis,cis-1,2-diol-1-carboxylate + NAD+ (R08109, EC 1.14.12.10). Catalysed by benzoate/toluate 1,2-dioxygenase subunit alpha: benA; benzoate/toluate 1,2-dioxygenase subunit beta: benB.
5-Fluorocyclohexadiene-cis,cis-1,2-diol-1-carboxylate <=> 4-Fluorocatechol. 5-Fluorocyclohexadiene-cis,cis-1,2-diol-1-carboxylate + NAD+ <=> 4-Fluorocatechol + NADH + CO2 + H+ (R08112, EC 1.3.1.25). Catalysed by dihydroxycyclohexadiene carboxylate dehydrogenase: LVJ82_06055.
4-Fluorobenzoate <=> 4-Fluorocyclohexadiene-cis,cis-1,2-diol-1-carboxylate. 4-Fluorobenzoate + NADH + H+ + Oxygen <=> 4-Fluorocyclohexadiene-cis,cis-1,2-diol-1-carboxylate + NAD+ (R08110, EC 1.14.12.10). Catalysed by benzoate/toluate 1,2-dioxygenase subunit alpha: benA; benzoate/toluate 1,2-dioxygenase subunit beta: benB.
4-Fluorocyclohexadiene-cis,cis-1,2-diol-1-carboxylate <=> 4-Fluorocatechol. 4-Fluorocyclohexadiene-cis,cis-1,2-diol-1-carboxylate + NAD+ <=> 4-Fluorocatechol + NADH + CO2 + H+ (R08113, EC 1.3.1.25). Catalysed by dihydroxycyclohexadiene carboxylate dehydrogenase: LVJ82_06055.
L-Fucono-1,5-lactone <=> L-Fuconate. L-Fucono-1,5-lactone + H2O <=> L-Fuconate (R10689, EC 3.1.1.120). Catalysed by L-fucono-1,5-lactonase: LVJ82_03555.
L-Fuconate <=> 2-Dehydro-3-deoxy-L-fuconate. L-Fuconate <=> 2-Dehydro-3-deoxy-L-fuconate + H2O (R03688, EC 4.2.1.68). Catalysed by L-fuconate dehydratase: LVJ82_03565.
Tetrachlorocatechol <=> Tetrachloro-cis,cis-muconate. Tetrachlorocatechol + Oxygen <=> Tetrachloro-cis,cis-muconate (R09134, EC 1.13.11.1). Catalysed by catechol 1,2-dioxygenase: catA.
2,3,5-Trichlorodienelactone <=> 2,3,5-Trichloromaleylacetate. 2,3,5-Trichlorodienelactone + H2O <=> 2,3,5-Trichloromaleylacetate (R09136, EC 3.1.1.45). Catalysed by carboxymethylenebutenolidase: LVJ82_11950.
2,3,5-Trichloromaleylacetate <=> 2,4-Dichloro-3-oxoadipate. 2,3,5-Trichloromaleylacetate + 2 NADH + 2 H+ <=> 2,4-Dichloro-3-oxoadipate + 2 NAD+ + Hydrochloric acid (R09137, EC 1.3.1.32). Catalysed by maleylacetate reductase: LVJ82_17765.
2,3,5-Trichloromaleylacetate <=> 2,4-Dichloro-3-oxoadipate. 2,3,5-Trichloromaleylacetate + 2 NADPH + 2 H+ <=> 2,4-Dichloro-3-oxoadipate + 2 NADP+ + Hydrochloric acid (R09138, EC 1.3.1.32). Catalysed by maleylacetate reductase: LVJ82_17765.
3-Chloro-2-methyldienelactone <=> 3-Chloro-2-methylmaleylacetate. 3-Chloro-2-methyldienelactone + H2O <=> 3-Chloro-2-methylmaleylacetate (R09220, EC 3.1.1.45). Catalysed by carboxymethylenebutenolidase: LVJ82_11950.
2-Chloro-5-methyl-cis-dienelactone <=> 2-Chloro-5-methylmaleylacetate. 2-Chloro-5-methyl-cis-dienelactone + H2O <=> 2-Chloro-5-methylmaleylacetate (R09222, EC 3.1.1.45). Catalysed by carboxymethylenebutenolidase: LVJ82_11950.
2-Chloro-5-methylmaleylacetate <=> 5-Methylmaleylacetate. 2-Chloro-5-methylmaleylacetate + NADH + H+ <=> 5-Methylmaleylacetate + NAD+ + Hydrochloric acid (R09223, EC 1.3.1.32). Catalysed by maleylacetate reductase: LVJ82_17765.
5-Methylmaleylacetate <=> 2-Methyl-3-oxoadipate. 5-Methylmaleylacetate + NADH + H+ <=> 2-Methyl-3-oxoadipate + NAD+ (R09224, EC 1.3.1.32). Catalysed by maleylacetate reductase: LVJ82_17765.
3-O-Methylgallate <=> 2-Pyrone-4,6-dicarboxylate. 3-O-Methylgallate + Oxygen <=> 2-Pyrone-4,6-dicarboxylate + Methanol (R04280, EC 1.13.11.8). Catalysed by protocatechuate 4,5-dioxygenase, alpha chain: ligA; protocatechuate 4,5-dioxygenase, beta chain: LVJ82_10325.
Gallate <=> (1E)-4-Oxobut-1-ene-1,2,4-tricarboxylate. Gallate + Oxygen <=> (1E)-4-Oxobut-1-ene-1,2,4-tricarboxylate (R09565, EC 1.13.11.8). Catalysed by protocatechuate 4,5-dioxygenase, alpha chain: ligA; protocatechuate 4,5-dioxygenase, beta chain: LVJ82_10325.
3-O-Methylgallate <=> 4-Carboxy-2-hydroxy-6-methoxy-6-oxohexa-2,4-dienoate. 3-O-Methylgallate + Oxygen <=> 4-Carboxy-2-hydroxy-6-methoxy-6-oxohexa-2,4-dienoate (R09272, EC 1.13.11.8). Catalysed by protocatechuate 4,5-dioxygenase, alpha chain: ligA; protocatechuate 4,5-dioxygenase, beta chain: LVJ82_10325.
Ethanol <=> Acetaldehyde. Ethanol + Ubiquinone <=> Acetaldehyde + Ubiquinol (R09479, EC 1.1.5.5). Catalysed by alcohol dehydrogenase (quinone), cytochrome c subunit: LVJ82_09775.
Methanesulfonic acid <=> Sulfite. Methanesulfonic acid + Reduced FMN + Oxygen <=> FMN + Sulfite + H2O + Formaldehyde (R10206, EC 1.14.14.34, 1.14.14.5). Catalysed by FMN reductase: ssuE (LVJ82_12110); alkanesulfonate monooxygenase: ssuD (LVJ82_12120).
4-Hydroxy-3-methylbenzaldehyde <=> 4-Hydroxy-3-methylbenzoate. 4-Hydroxy-3-methylbenzaldehyde + NADP+ + H2O <=> 4-Hydroxy-3-methylbenzoate + NADPH + H+ (R11195, EC 1.2.1.96). Catalysed by 4-hydroxybenzaldehyde dehydrogenase (NADP+): LVJ82_08995.
beta-L-Fucopyranose <=> L-Fucono-1,5-lactone. beta-L-Fucopyranose + NADP+ <=> L-Fucono-1,5-lactone + NADPH + H+ (R13105, EC 1.1.1.435). Catalysed by L-fucose dehydrogenase: LVJ82_03550.
3,24-Dioxocholest-4-en-26-oyl-CoA <=> 3-Oxochol-4-en-24-oyl-CoA. 3,24-Dioxocholest-4-en-26-oyl-CoA + CoA <=> 3-Oxochol-4-en-24-oyl-CoA + Propanoyl-CoA (R13467, EC 2.3.1.16). Catalysed by acetyl-CoA acyltransferase: LVJ82_06505.
3,22-Dioxochol-4-en-24-oyl-CoA <=> 3-Oxopregnene-20-carboxyl-CoA. 3,22-Dioxochol-4-en-24-oyl-CoA + CoA <=> 3-Oxopregnene-20-carboxyl-CoA + Acetyl-CoA (R13471, EC 2.3.1.16). Catalysed by acetyl-CoA acyltransferase: LVJ82_06505.
3-[(3aS,4S,5R,7aS)-5-Hydroxy-7a-methyl-1-oxooctahydro-1H-inden-4-yl]-3-oxopropanoyl-CoA <=> (3aS,4S,5R,7aS)-5-Hydroxy-7a-methyl-1-oxooctahydro-1H-indene-4-carboxyl-CoA + Acetyl-CoA. 3-[(3aS,4S,5R,7aS)-5-Hydroxy-7a-methyl-1-oxooctahydro-1H-inden-4-yl]-3-oxopropanoyl-CoA + CoA <=> (3aS,4S,5R,7aS)-5-Hydroxy-7a-methyl-1-oxooctahydro-1H-indene-4-carboxyl-CoA + Acetyl-CoA (R13479, EC 2.3.1.16). Catalysed by acetyl-CoA acyltransferase: LVJ82_06505.
9-Carboxy-6-methyl-3,7-dioxononanoyl-CoA <=> 7-Carboxy-4-methyl-5-oxoheptanoyl-CoA. 9-Carboxy-6-methyl-3,7-dioxononanoyl-CoA + CoA <=> 7-Carboxy-4-methyl-5-oxoheptanoyl-CoA + Acetyl-CoA (R13483, EC 2.3.1.16). Catalysed by acetyl-CoA acyltransferase: LVJ82_06505.
Guanidine <=> Carboxyguanidine. ATP + Guanidine + HCO3- <=> ADP + Orthophosphate + Carboxyguanidine (R13626, EC 6.3.4.26). Catalysed by urea/guanidine carboxylase: LVJ82_01705.

[Other genes on the map]
fdx (LVJ82_13380): ferredoxin, 2Fe-2S [K04755]
LVJ82_03545: L-rhamnose mutarotase [K29028; EC 5.1.3.29]

[Modules complete in this genome]
Pentose phosphate pathway, non-oxidative phase, fructose-6P => ribose-5P (M00007)
Entner-Doudoroff pathway, glucose-6P => glyceraldehyde-3P + pyruvate (M00008)
Benzoate degradation, benzoate => catechol / methylbenzoate => methylcatechol (M00551)
Catechol ortho-cleavage, catechol => 3-oxoadipate (M00568)
Phosphate acetyltransferase-acetate kinase pathway, acetyl-CoA => acetate (M00579)
CAM (Crassulacean acid metabolism), dark (M00168)
Methylcitrate cycle (M00982)

[Related pathways]
Glycolysis / Gluconeogenesis; Citrate cycle (TCA cycle); Pentose phosphate pathway; Fructose and mannose metabolism; Purine metabolism; Glycine, serine and threonine metabolism; Lysine biosynthesis; Lysine degradation; Tyrosine metabolism; Phenylalanine metabolism; Chlorocyclohexane and chlorobenzene degradation; Benzoate degradation; Fluorobenzoate degradation; Phosphonate and phosphinate metabolism; Inositol phosphate metabolism; Pyruvate metabolism; Dioxin degradation; Xylene degradation; Toluene degradation; Chloroalkane and chloroalkene degradation; Naphthalene degradation; Aminobenzoate degradation; Glyoxylate and dicarboxylate metabolism; Nitrotoluene degradation; Styrene degradation; Methane metabolism; Carbon fixation by Calvin cycle; Other carbon fixation pathways; Vitamin B6 metabolism; Nicotinate and nicotinamide metabolism; Pinene, camphor and geraniol degradation; Nitrogen metabolism; Sulfur metabolism
